Microbial metabolism in diverse environments - Pseudomonas chlororaphis subsp. piscium (part 3 of 3)
KEGG pathway pchp01120
Organism: Pseudomonas chlororaphis subsp. piscium (Prokaryotes > Bacteria > other Gammaproteobacteria > Pseudomonas)
Projected from a reference pathway through KEGG orthologs, so not all of it need apply to this organism.
Only part of this genome's gene assignments is listed here.

[Further reactions]
Acrylic acid <=> Acrylamide. Acrylic acid + Ammonia <=> Acrylamide + H2O (R05551, EC 3.5.1.4). Catalysed by amidase: C4K32_1438.
3'-Phosphoadenylyl sulfate <=> Adenylyl sulfate. 3'-Phosphoadenylyl sulfate + H2O <=> Adenylyl sulfate + Orthophosphate (R00508, EC 3.1.3.7). Catalysed by 3'(2'), 5'-bisphosphate nucleotidase: C4K32_0318.
O-Succinyl-L-homoserine + Hydrogen sulfide <=> L-Homocysteine + Succinate (R01288, EC 2.5.1.-). Catalysed by O-succinylhomoserine sulfhydrylase: C4K32_2116.
Hydrogen sulfide <=> Polysulfide. n Hydrogen sulfide + n Quinone <=> Polysulfide + n Hydroquinone (R10152, EC 1.8.5.4). Catalysed by sulfide:quinone oxidoreductase: C4K32_2509.
Thiosulfate <=> Sulfite. Thiosulfate + Cyanide ion <=> Sulfite + Thiocyanate (R01931, EC 2.8.1.1). Catalysed by thiosulfate/3-mercaptopyruvate sulfurtransferase: C4K32_0561, C4K32_5943; thiosulfate sulfurtransferase: C4K32_5705.
Carbamoyl phosphate <=> Ammonia + CO2. ATP + Ammonia + HCO3- <=> ADP + Carbamoyl phosphate + H2O (R00150, EC 2.7.2.2). Catalysed by carbamate kinase: C4K32_4824.
D-Glucose 1-phosphate <=> UDP-glucose. UTP + D-Glucose 1-phosphate <=> Diphosphate + UDP-glucose (R00289, EC 2.7.7.9). Catalysed by UTP--glucose-1-phosphate uridylyltransferase: C4K32_3476.
O-Phospho-L-serine <=> L-Serine. O-Phospho-L-serine + H2O <=> L-Serine + Orthophosphate (R00582, EC 3.1.3.3). Catalysed by phosphoserine phosphatase: C4K32_0559; phosphoserine / homoserine phosphotransferase: C4K32_1944.
(R)-Lactate <=> Pyruvate. (R)-Lactate + NAD+ <=> Pyruvate + NADH + H+ (R00704, EC 1.1.1.28). Catalysed by D-lactate dehydrogenase: C4K32_4633.
Ethanol <=> Acetaldehyde. Ethanol + NADP+ <=> Acetaldehyde + NADPH + H+ (R00746, EC 1.1.1.2). Catalysed by alcohol dehydrogenase (NADP+): C4K32_1902, C4K32_3613.
Ethanol <=> Acetaldehyde. Ethanol + NAD+ <=> Acetaldehyde + NADH + H+ (R00754, EC 1.1.1.1). Catalysed by S-(hydroxymethyl)glutathione dehydrogenase / alcohol dehydrogenase: C4K32_1271; alcohol dehydrogenase: C4K32_1468.
D-Fructose 1-phosphate <=> Glycerone phosphate. D-Fructose 1-phosphate <=> Glycerone phosphate + D-Glyceraldehyde (R02568, EC 4.1.2.13). Catalysed by fructose-bisphosphate aldolase, class II: C4K32_5861.
beta-D-Glucose <=> beta-D-Glucose 6-phosphate. ATP + beta-D-Glucose <=> ADP + beta-D-Glucose 6-phosphate (R01600, EC 2.7.1.2). Catalysed by glucokinase: C4K32_4808.
alpha-D-Glucose <=> alpha-D-Glucose 6-phosphate. ATP + alpha-D-Glucose <=> ADP + alpha-D-Glucose 6-phosphate (R01786, EC 2.7.1.2). Catalysed by glucokinase: C4K32_4808.
D-Glucose 1-phosphate <=> alpha-D-Glucose 6-phosphate (R00959, EC 5.4.2.2). Catalysed by phosphoglucomutase: C4K32_3358; phosphomannomutase / phosphoglucomutase: C4K32_6133.
Butanoyl-CoA <=> Crotonoyl-CoA. Butanoyl-CoA + NAD+ <=> Crotonoyl-CoA + NADH + H+ (R01171, EC 1.3.1.44). Catalysed by enoyl-[acyl-carrier protein] reductase / trans-2-enoyl-CoA reductase (NAD+): C4K32_2749.
Butanoyl-CoA <=> Crotonoyl-CoA. Butanoyl-CoA + FAD <=> FADH2 + Crotonoyl-CoA (R01175, EC 1.3.8.1). Catalysed by butyryl-CoA dehydrogenase: C4K32_3071.
myo-Inositol <=> 2,4,6/3,5-Pentahydroxycyclohexanone. myo-Inositol + NAD+ <=> 2,4,6/3,5-Pentahydroxycyclohexanone + NADH + H+ (R01183, EC 1.1.1.18). Catalysed by myo-inositol 2-dehydrogenase / D-chiro-inositol 1-dehydrogenase: C4K32_2534.
2,4,6/3,5-Pentahydroxycyclohexanone <=> 3D-3,5/4-Trihydroxycyclohexane-1,2-dione. 2,4,6/3,5-Pentahydroxycyclohexanone <=> 3D-3,5/4-Trihydroxycyclohexane-1,2-dione + H2O (R02782, EC 4.2.1.44). Catalysed by inosose dehydratase: C4K32_2529.
2-Deoxy-5-keto-D-gluconic acid <=> 2-Deoxy-5-keto-D-gluconic acid 6-phosphate. 2-Deoxy-5-keto-D-gluconic acid + ATP <=> 2-Deoxy-5-keto-D-gluconic acid 6-phosphate + ADP (R05661, EC 2.7.1.92). Catalysed by 5-dehydro-2-deoxygluconokinase: C4K32_2528.
L-Homoserine <=> O-Phospho-L-homoserine. ATP + L-Homoserine <=> ADP + O-Phospho-L-homoserine (R01771, EC 2.7.1.39). Catalysed by phosphoserine / homoserine phosphotransferase: C4K32_1944; homoserine kinase type II: C4K32_0079.
O-Phospho-L-homoserine <=> L-Threonine. O-Phospho-L-homoserine + H2O <=> L-Threonine + Orthophosphate (R01466, EC 4.2.3.1). Catalysed by threonine synthase: C4K32_1174.
L-Homoserine <=> L-Aspartate 4-semialdehyde. L-Homoserine + NAD+ <=> L-Aspartate 4-semialdehyde + NADH + H+ (R01773, EC 1.1.1.3). Catalysed by homoserine dehydrogenase: C4K32_1173.
L-Homoserine <=> L-Aspartate 4-semialdehyde. L-Homoserine + NADP+ <=> L-Aspartate 4-semialdehyde + NADPH + H+ (R01775, EC 1.1.1.3). Catalysed by homoserine dehydrogenase: C4K32_1173.
L-Homoserine <=> O-Succinyl-L-homoserine. Succinyl-CoA + L-Homoserine <=> CoA + O-Succinyl-L-homoserine (R01777, EC 2.3.1.46). Catalysed by homoserine O-acetyltransferase/O-succinyltransferase: C4K32_5922.
4-Hydroxyphenylacetate <=> 3,4-Dihydroxyphenylacetate. 4-Hydroxyphenylacetate + Oxygen + NADH + H+ <=> 3,4-Dihydroxyphenylacetate + NAD+ + H2O (R02698, EC 1.14.14.9). Catalysed by 4-hydroxyphenylacetate 3-monooxygenase: C4K32_3430; flavin reductase (NADH): C4K32_3431.
N-Succinyl-LL-2,6-diaminoheptanedioate <=> LL-2,6-Diaminoheptanedioate. N-Succinyl-LL-2,6-diaminoheptanedioate + H2O <=> Succinate + LL-2,6-Diaminoheptanedioate (R02734, EC 3.5.1.18). Catalysed by succinyl-diaminopimelate desuccinylase: C4K32_1235.
meso-2,6-Diaminoheptanedioate <=> L-Lysine. meso-2,6-Diaminoheptanedioate <=> L-Lysine + CO2 (R00451, EC 4.1.1.20). Catalysed by diaminopimelate decarboxylase: C4K32_6083.
Vanillate <=> 3,4-Dihydroxybenzoate. Vanillate + Oxygen + NADH + H+ <=> 3,4-Dihydroxybenzoate + NAD+ + H2O + Formaldehyde (R05274, EC 1.14.13.82). Catalysed by vanillate monooxygenase: C4K32_2627; vanillate monooxygenase ferredoxin subunit: C4K32_2626.
L-Fuculose 1-phosphate <=> (S)-Lactaldehyde + Glycerone phosphate. L-Fuculose 1-phosphate <=> Glycerone phosphate + (S)-Lactaldehyde (R02262, EC 4.1.2.17). Catalysed by L-fuculose-phosphate aldolase: C4K32_1465.
D-Fructose <=> D-Fructose 1-phosphate. Protein N(pi)-phospho-L-histidine + D-Fructose <=> Protein histidine + D-Fructose 1-phosphate (R03232, EC 2.7.1.202). Catalysed by fructose PTS system EIIBC or EIIC component: C4K32_0935.
2-Carboxy-2,5-dihydro-5-oxofuran-2-acetate <=> 3-Carboxy-cis,cis-muconate (R03307, EC 5.5.1.2). Catalysed by 3-carboxy-cis,cis-muconate cycloisomerase: C4K32_1417.
2-Carboxy-2,5-dihydro-5-oxofuran-2-acetate <=> 2-Oxo-2,3-dihydrofuran-5-acetate. 2-Carboxy-2,5-dihydro-5-oxofuran-2-acetate <=> 2-Oxo-2,3-dihydrofuran-5-acetate + CO2 (R03470, EC 4.1.1.44). Catalysed by 4-carboxymuconolactone decarboxylase: C4K32_0974, C4K32_1419.
D-Allose 6-phosphate <=> D-Allulose 6-phosphate (R09030, EC 5.3.1.6). Catalysed by ribose 5-phosphate isomerase B: C4K32_3779.
Geranoyl-CoA <=> 3-(4-Methylpent-3-en-1-yl)pent-2-enedioyl-CoA. ATP + Geranoyl-CoA + HCO3- <=> ADP + Orthophosphate + 3-(4-Methylpent-3-en-1-yl)pent-2-enedioyl-CoA (R03494, EC 6.4.1.5). Catalysed by geranyl-CoA carboxylase alpha subunit: C4K32_4371; geranyl-CoA carboxylase beta subunit: C4K32_4368.
3-(4-Methylpent-3-en-1-yl)pent-2-enedioyl-CoA <=> 3-Hydroxy-3-(4-methylpent-3-en-1-yl)glutaryl-CoA. 3-Hydroxy-3-(4-methylpent-3-en-1-yl)glutaryl-CoA <=> 3-(4-Methylpent-3-en-1-yl)pent-2-enedioyl-CoA + H2O (R03493, EC 4.2.1.57). Catalysed by isohexenylglutaconyl-CoA hydratase: C4K32_4370.
3-Hydroxy-3-(4-methylpent-3-en-1-yl)glutaryl-CoA <=> 7-Methyl-3-oxo-6-octenoyl-CoA. 3-Hydroxy-3-(4-methylpent-3-en-1-yl)glutaryl-CoA <=> 7-Methyl-3-oxo-6-octenoyl-CoA + Acetate (R08090, EC 4.1.3.4). Catalysed by hydroxymethylglutaryl-CoA lyase: C4K32_4024.
(2E)-5-Methylhexa-2,4-dienoyl-CoA <=> 3-Hydroxy-5-methylhex-4-enoyl-CoA. (2E)-5-Methylhexa-2,4-dienoyl-CoA + H2O <=> 3-Hydroxy-5-methylhex-4-enoyl-CoA (R08093, EC 4.2.1.17). Catalysed by enoyl-CoA hydratase: C4K32_0393, C4K32_2993, C4K32_3072; 3-hydroxyacyl-CoA dehydrogenase / enoyl-CoA hydratase / 3-hydroxybutyryl-CoA epimerase: C4K32_1921; 3-hydroxyacyl-CoA dehydrogenase / enoyl-CoA hydratase / 3-hydroxybutyryl-CoA epimerase / enoyl-CoA isomerase: C4K32_2036.
3-Hydroxy-5-methylhex-4-enoyl-CoA <=> 5-Methyl-3-oxo-4-hexenoyl-CoA. 3-Hydroxy-5-methylhex-4-enoyl-CoA + NAD+ <=> 5-Methyl-3-oxo-4-hexenoyl-CoA + NADH + H+ (R08094, EC 1.1.1.35). Catalysed by 3-hydroxyacyl-CoA dehydrogenase / enoyl-CoA hydratase / 3-hydroxybutyryl-CoA epimerase: C4K32_1921; 3-hydroxyacyl-CoA dehydrogenase / enoyl-CoA hydratase / 3-hydroxybutyryl-CoA epimerase / enoyl-CoA isomerase: C4K32_2036.
4-Hydroxyphenylglyoxylate <=> 4-Hydroxybenzaldehyde. 4-Hydroxyphenylglyoxylate <=> 4-Hydroxybenzaldehyde + CO2 (R02672, EC 4.1.1.7). Catalysed by benzoylformate decarboxylase: C4K32_2620.
2-Aminoethylphosphonate <=> Phosphonoacetaldehyde. 2-Aminoethylphosphonate + Pyruvate <=> Phosphonoacetaldehyde + L-Alanine (R04152, EC 2.6.1.37). Catalysed by 2-aminoethylphosphonate-pyruvate transaminase: C4K32_4050.
O-Phospho-L-serine <=> 3-Phosphonooxypyruvate. O-Phospho-L-serine + 2-Oxoglutarate <=> 3-Phosphonooxypyruvate + L-Glutamate (R04173, EC 2.6.1.52). Catalysed by phosphoserine aminotransferase: C4K32_4492.
2,3,4,5-Tetrahydrodipicolinate <=> (2S,4S)-4-Hydroxy-2,3,4,5-tetrahydrodipicolinate. 2,3,4,5-Tetrahydrodipicolinate + NAD+ + H2O <=> (2S,4S)-4-Hydroxy-2,3,4,5-tetrahydrodipicolinate + NADH + H+ (R04198, EC 1.17.1.8). Catalysed by 4-hydroxy-tetrahydrodipicolinate reductase: C4K32_0875.
2,3,4,5-Tetrahydrodipicolinate <=> (2S,4S)-4-Hydroxy-2,3,4,5-tetrahydrodipicolinate. 2,3,4,5-Tetrahydrodipicolinate + NADP+ + H2O <=> (2S,4S)-4-Hydroxy-2,3,4,5-tetrahydrodipicolinate + NADPH + H+ (R04199, EC 1.17.1.8). Catalysed by 4-hydroxy-tetrahydrodipicolinate reductase: C4K32_0875.
3-Chloro-cis,cis-muconate <=> Protoanemonin. 3-Chloro-cis,cis-muconate <=> Protoanemonin + Hydrochloric acid + CO2 (R05390, EC 5.5.1.1). Catalysed by muconate cycloisomerase: C4K32_4177.
Protoanemonin <=> cis-Acetylacrylate. Protoanemonin + H2O <=> cis-Acetylacrylate (R05510, EC 3.1.1.45). Catalysed by carboxymethylenebutenolidase: C4K32_2370.
2,3,4,5-Tetrahydrodipicolinate <=> N-Succinyl-2-L-amino-6-oxoheptanedioate. Succinyl-CoA + 2,3,4,5-Tetrahydrodipicolinate + H2O <=> CoA + N-Succinyl-2-L-amino-6-oxoheptanedioate (R04365, EC 2.3.1.117). Catalysed by 2,3,4,5-tetrahydropyridine-2,6-dicarboxylate N-succinyltransferase: C4K32_1240.
N-Succinyl-LL-2,6-diaminoheptanedioate <=> N-Succinyl-2-L-amino-6-oxoheptanedioate. N-Succinyl-LL-2,6-diaminoheptanedioate + 2-Oxoglutarate <=> N-Succinyl-2-L-amino-6-oxoheptanedioate + L-Glutamate (R04475, EC 2.6.1.17). Catalysed by N-succinyldiaminopimelate aminotransferase: C4K32_1243.
cis-4-Carboxymethylenebut-2-en-4-olide <=> 2-Maleylacetate. cis-4-Carboxymethylenebut-2-en-4-olide + H2O <=> 2-Maleylacetate (R03893, EC 3.1.1.45). Catalysed by carboxymethylenebutenolidase: C4K32_2370.
Chloroacetaldehyde <=> Chloroacetic acid. Chloroacetaldehyde + NAD+ + H2O <=> Chloroacetic acid + NADH + H+ (R05286, EC 1.2.1.3). Catalysed by aldehyde dehydrogenase (NAD+): C4K32_2623, C4K32_2708.
4-Methylmuconolactone <=> 3-Methyl-cis,cis-hexadienedioate (R05300, EC 5.5.1.1). Catalysed by muconate cycloisomerase: C4K32_4177.
trans-3-Chloro-2-propene-1-ol <=> trans-3-Chloroallyl aldehyde. trans-3-Chloro-2-propene-1-ol + NAD+ <=> trans-3-Chloroallyl aldehyde + NADH + H+ (R05233, EC 1.1.1.1). Catalysed by S-(hydroxymethyl)glutathione dehydrogenase / alcohol dehydrogenase: C4K32_1271; alcohol dehydrogenase: C4K32_1468.
trans-3-Chloroallyl aldehyde <=> trans-3-Chloroacrylic acid. trans-3-Chloroallyl aldehyde + H2O <=> trans-3-Chloroacrylic acid + 2 H+ (R05237, EC 1.2.1.3). Catalysed by aldehyde dehydrogenase (NAD+): C4K32_2623, C4K32_2708.
cis-3-Chloro-2-propene-1-ol <=> cis-3-Chloroallyl aldehyde. cis-3-Chloro-2-propene-1-ol + NAD+ <=> cis-3-Chloroallyl aldehyde + NADH + H+ (R05234, EC 1.1.1.1). Catalysed by S-(hydroxymethyl)glutathione dehydrogenase / alcohol dehydrogenase: C4K32_1271; alcohol dehydrogenase: C4K32_1468.
cis-3-Chloroallyl aldehyde <=> cis-3-Chloroacrylic acid. cis-3-Chloroallyl aldehyde + H2O <=> cis-3-Chloroacrylic acid + 2 H+ (R05238, EC 1.2.1.3). Catalysed by aldehyde dehydrogenase (NAD+): C4K32_2623, C4K32_2708.
4-Chlorocatechol <=> 3-Chloro-cis,cis-muconate. 4-Chlorocatechol + Oxygen <=> 3-Chloro-cis,cis-muconate (R04258, EC 1.13.11.1). Catalysed by catechol 1,2-dioxygenase: C4K32_4175.
cis-2-Chloro-4-carboxymethylenebut-2-en-1,4-olide <=> 2-Chloromaleylacetate. cis-2-Chloro-4-carboxymethylenebut-2-en-1,4-olide + H2O <=> 2-Chloromaleylacetate (R05511, EC 3.1.1.45). Catalysed by carboxymethylenebutenolidase: C4K32_2370.
trans-4-Carboxymethylenebut-2-en-4-olide <=> 2-Maleylacetate. trans-4-Carboxymethylenebut-2-en-4-olide + H2O <=> 2-Maleylacetate (R06838, EC 3.1.1.45). Catalysed by carboxymethylenebutenolidase: C4K32_2370.
N-Cyclohexylformamide <=> Cyclohexyl isocyanide. N-Cyclohexylformamide <=> Cyclohexyl isocyanide + H2O (R05771, EC 4.2.1.103). Catalysed by cyclohexyl-isocyanide hydratase: C4K32_4272.
2,5-Dichloro-carboxymethylenebut-2-en-4-olide <=> 2,5-Dichloro-4-oxohex-2-enedioate. 2,5-Dichloro-carboxymethylenebut-2-en-4-olide + H2O <=> 2,5-Dichloro-4-oxohex-2-enedioate (R06835, EC 3.1.1.45). Catalysed by carboxymethylenebutenolidase: C4K32_2370.
4-Hydroxyphenacyl alcohol <=> 4-Hydroxybenzoate. 4-Hydroxyphenacyl alcohol + Oxygen <=> 4-Hydroxybenzoate + Formate (R01305, EC 1.13.11.41). Catalysed by 2,4'-dihydroxyacetophenone dioxygenase: C4K32_3437.
1-Hydroxymethylnaphthalene <=> 1-Naphthaldehyde. 1-Hydroxymethylnaphthalene + NAD+ <=> 1-Naphthaldehyde + NADH + H+ (R06917, EC 1.1.1.1). Catalysed by S-(hydroxymethyl)glutathione dehydrogenase / alcohol dehydrogenase: C4K32_1271; alcohol dehydrogenase: C4K32_1468.
(2-Naphthyl)methanol <=> 2-Naphthaldehyde. (2-Naphthyl)methanol + NAD+ <=> 2-Naphthaldehyde + NADH + H+ (R06927, EC 1.1.1.1). Catalysed by S-(hydroxymethyl)glutathione dehydrogenase / alcohol dehydrogenase: C4K32_1271; alcohol dehydrogenase: C4K32_1468.
2-Phenylacetamide <=> Phenylacetic acid. 2-Phenylacetamide + H2O <=> Phenylacetic acid + Ammonia (R02540, EC 3.5.1.4). Catalysed by amidase: C4K32_1438.
Phenylacetonitrile <=> Phenylacetic acid. Phenylacetonitrile + 2 H2O <=> Phenylacetic acid + Ammonia (R07855, EC 3.5.5.1). Catalysed by nitrilase: C4K32_2952.
alpha-Oxo-benzeneacetic acid <=> Benzaldehyde. alpha-Oxo-benzeneacetic acid <=> Benzaldehyde + CO2 (R01764, EC 4.1.1.7). Catalysed by benzoylformate decarboxylase: C4K32_2620.
Benzonitrile <=> Benzoate. Benzonitrile + 2 H2O <=> Benzoate + Ammonia (R05591, EC 3.5.5.1). Catalysed by nitrilase: C4K32_2952.
Benzamide <=> Benzoate. Benzamide + H2O <=> Benzoate + Ammonia (R05590, EC 3.5.1.4). Catalysed by amidase: C4K32_1438.
Trinitrotoluene <=> 4-Hydroxylamino-2,6-dinitrotoluene. Trinitrotoluene + 2 NADPH + 2 H+ <=> 4-Hydroxylamino-2,6-dinitrotoluene + 2 NADP+ + H2O (R08014, EC 1.-.-.-). Catalysed by N-ethylmaleimide reductase: C4K32_4219.
Trinitrotoluene <=> 4-Hydroxylamino-2,6-dinitrotoluene. Trinitrotoluene + 2 NADH + 2 H+ <=> 4-Hydroxylamino-2,6-dinitrotoluene + 2 NAD+ + H2O (R08017, EC 1.-.-.-). Catalysed by N-ethylmaleimide reductase: C4K32_4219.
Trinitrotoluene <=> 2-Hydroxylamino-4,6-dinitrotoluene. Trinitrotoluene + 2 NADH + 2 H+ <=> 2-Hydroxylamino-4,6-dinitrotoluene + 2 NAD+ + H2O (R08042, EC 1.-.-.-). Catalysed by N-ethylmaleimide reductase: C4K32_4219.
Links (R)-(+)-Citronellal and Citronellate. (R)-(+)-Citronellal + NAD+ + H2O <=> Citronellate + NADH + H+ (R08087, EC 1.2.1.-). Catalysed by citronellol/citronellal dehydrogenase: C4K32_4367; citronellol/citronellal dehydrogenase: C4K32_5816.
Citronellate <=> Citronellyl-CoA. Citronellate + CoA + ATP <=> Citronellyl-CoA + AMP + Diphosphate (R08088, EC 6.2.1.-). Catalysed by citronellyl-CoA synthetase: C4K32_4524.
Citronellyl-CoA <=> Geranoyl-CoA. Citronellyl-CoA + Acceptor <=> Geranoyl-CoA + Reduced acceptor (R08089, EC 1.3.99.-). Catalysed by citronellyl-CoA dehydrogenase: C4K32_4369.
Links (S)-(-)-Citronellal and Citronellate. (S)-(-)-Citronellal + NAD+ + H2O <=> Citronellate + NADH + H+ (R08096, EC 1.2.1.-). Catalysed by citronellol/citronellal dehydrogenase: C4K32_4367; citronellol/citronellal dehydrogenase: C4K32_5816.
2-Fluorobenzoate <=> 2-Fluorocyclohexadiene-cis,cis-1,2-diol-1-carboxylate. 2-Fluorobenzoate + NADH + H+ + Oxygen <=> 2-Fluorocyclohexadiene-cis,cis-1,2-diol-1-carboxylate + NAD+ (R08100, EC 1.14.12.10). Catalysed by benzoate/toluate 1,2-dioxygenase subunit alpha: C4K32_4173; benzoate/toluate 1,2-dioxygenase subunit beta: C4K32_4172; benzoate/toluate 1,2-dioxygenase reductase component: C4K32_4171.
2-Fluorobenzoate <=> 6-Fluorocyclohexadiene-cis,cis-1,2-diol-1-carboxylate. 2-Fluorobenzoate + NADH + H+ + Oxygen <=> 6-Fluorocyclohexadiene-cis,cis-1,2-diol-1-carboxylate + NAD+ (R08101, EC 1.14.12.10). Catalysed by benzoate/toluate 1,2-dioxygenase subunit alpha: C4K32_4173; benzoate/toluate 1,2-dioxygenase subunit beta: C4K32_4172; benzoate/toluate 1,2-dioxygenase reductase component: C4K32_4171.
3-Fluorocatechol <=> 2-Fluoro-cis,cis-muconate. 3-Fluorocatechol + Oxygen <=> 2-Fluoro-cis,cis-muconate (R08114, EC 1.13.11.1). Catalysed by catechol 1,2-dioxygenase: C4K32_4175.
5-Fluoromuconolactone <=> 2-Maleylacetate. 5-Fluoromuconolactone + H2O <=> 2-Maleylacetate + Hydrofluoric acid (R08120, EC 3.1.1.45). Catalysed by carboxymethylenebutenolidase: C4K32_2370.
4-Fluorocatechol <=> 3-Fluoro-cis,cis-muconate. 4-Fluorocatechol + Oxygen <=> 3-Fluoro-cis,cis-muconate (R08115, EC 1.13.11.1). Catalysed by catechol 1,2-dioxygenase: C4K32_4175.
3-Fluoro-cis,cis-muconate <=> 4-Fluoromuconolactone (R08116, EC 5.5.1.1). Catalysed by muconate cycloisomerase: C4K32_4177.
4-Fluoromuconolactone <=> 2-Maleylacetate. 4-Fluoromuconolactone + H2O <=> 2-Maleylacetate + Hydrofluoric acid (R08121, EC 3.1.1.45). Catalysed by carboxymethylenebutenolidase: C4K32_2370.
3-Fluorobenzoate <=> 3-Fluorocyclohexadiene-cis,cis-1,2-diol-1-carboxylate. 3-Fluorobenzoate + NADH + Oxygen + H+ <=> 3-Fluorocyclohexadiene-cis,cis-1,2-diol-1-carboxylate + NAD+ (R08108, EC 1.14.12.10). Catalysed by benzoate/toluate 1,2-dioxygenase subunit alpha: C4K32_4173; benzoate/toluate 1,2-dioxygenase subunit beta: C4K32_4172; benzoate/toluate 1,2-dioxygenase reductase component: C4K32_4171.
3-Fluorocyclohexadiene-cis,cis-1,2-diol-1-carboxylate <=> 3-Fluorocatechol. 3-Fluorocyclohexadiene-cis,cis-1,2-diol-1-carboxylate + NAD+ <=> 3-Fluorocatechol + NADH + CO2 + H+ (R08111, EC 1.3.1.25). Catalysed by dihydroxycyclohexadiene carboxylate dehydrogenase: C4K32_4170.
3-Fluorobenzoate <=> 5-Fluorocyclohexadiene-cis,cis-1,2-diol-1-carboxylate. 3-Fluorobenzoate + NADH + H+ + Oxygen <=> 5-Fluorocyclohexadiene-cis,cis-1,2-diol-1-carboxylate + NAD+ (R08109, EC 1.14.12.10). Catalysed by benzoate/toluate 1,2-dioxygenase subunit alpha: C4K32_4173; benzoate/toluate 1,2-dioxygenase subunit beta: C4K32_4172; benzoate/toluate 1,2-dioxygenase reductase component: C4K32_4171.
5-Fluorocyclohexadiene-cis,cis-1,2-diol-1-carboxylate <=> 4-Fluorocatechol. 5-Fluorocyclohexadiene-cis,cis-1,2-diol-1-carboxylate + NAD+ <=> 4-Fluorocatechol + NADH + CO2 + H+ (R08112, EC 1.3.1.25). Catalysed by dihydroxycyclohexadiene carboxylate dehydrogenase: C4K32_4170.
4-Fluorobenzoate <=> 4-Fluorocyclohexadiene-cis,cis-1,2-diol-1-carboxylate. 4-Fluorobenzoate + NADH + H+ + Oxygen <=> 4-Fluorocyclohexadiene-cis,cis-1,2-diol-1-carboxylate + NAD+ (R08110, EC 1.14.12.10). Catalysed by benzoate/toluate 1,2-dioxygenase subunit alpha: C4K32_4173; benzoate/toluate 1,2-dioxygenase subunit beta: C4K32_4172; benzoate/toluate 1,2-dioxygenase reductase component: C4K32_4171.
4-Fluorocyclohexadiene-cis,cis-1,2-diol-1-carboxylate <=> 4-Fluorocatechol. 4-Fluorocyclohexadiene-cis,cis-1,2-diol-1-carboxylate + NAD+ <=> 4-Fluorocatechol + NADH + CO2 + H+ (R08113, EC 1.3.1.25). Catalysed by dihydroxycyclohexadiene carboxylate dehydrogenase: C4K32_4170.
Tetrachlorocatechol <=> Tetrachloro-cis,cis-muconate. Tetrachlorocatechol + Oxygen <=> Tetrachloro-cis,cis-muconate (R09134, EC 1.13.11.1). Catalysed by catechol 1,2-dioxygenase: C4K32_4175.
2,3,5-Trichlorodienelactone <=> 2,3,5-Trichloromaleylacetate. 2,3,5-Trichlorodienelactone + H2O <=> 2,3,5-Trichloromaleylacetate (R09136, EC 3.1.1.45). Catalysed by carboxymethylenebutenolidase: C4K32_2370.
3-Chloro-2-methyldienelactone <=> 3-Chloro-2-methylmaleylacetate. 3-Chloro-2-methyldienelactone + H2O <=> 3-Chloro-2-methylmaleylacetate (R09220, EC 3.1.1.45). Catalysed by carboxymethylenebutenolidase: C4K32_2370.
2-Chloro-5-methyl-cis-dienelactone <=> 2-Chloro-5-methylmaleylacetate. 2-Chloro-5-methyl-cis-dienelactone + H2O <=> 2-Chloro-5-methylmaleylacetate (R09222, EC 3.1.1.45). Catalysed by carboxymethylenebutenolidase: C4K32_2370.
Ethanol <=> Acetaldehyde. Ethanol + Ubiquinone <=> Acetaldehyde + Ubiquinol (R09479, EC 1.1.5.5). Catalysed by alcohol dehydrogenase (quinone), cytochrome c subunit: C4K32_0054.
1D-chiro-Inositol <=> 1-Keto-D-chiro-inositol. 1D-chiro-Inositol + NAD+ <=> 1-Keto-D-chiro-inositol + NADH + H+ (R09951, EC 1.1.1.369). Catalysed by myo-inositol 2-dehydrogenase / D-chiro-inositol 1-dehydrogenase: C4K32_2534.
1-Keto-D-chiro-inositol <=> 2,4,6/3,5-Pentahydroxycyclohexanone (R09952, EC 5.3.99.11). Catalysed by 2-keto-myo-inositol isomerase: C4K32_2532.
Links beta-Citronellol and (R)-(+)-Citronellal. beta-Citronellol + NAD+ <=> (R)-(+)-Citronellal + NADH + H+ (R10125, EC 1.1.1.-). Catalysed by citronellol/citronellal dehydrogenase: C4K32_4367; citronellol/citronellal dehydrogenase: C4K32_5816.
Links (-)-Citronellol and (S)-(-)-Citronellal. (-)-Citronellol + NAD+ <=> (S)-(-)-Citronellal + NADH + H+ (R10126, EC 1.1.1.-). Catalysed by citronellol/citronellal dehydrogenase: C4K32_4367; citronellol/citronellal dehydrogenase: C4K32_5816.
2-Aminoethylphosphonate <=> Phosphonoacetaldehyde. 2-Aminoethylphosphonate + Oxygen + H2O <=> Phosphonoacetaldehyde + Ammonia + Hydrogen peroxide (R13389, EC 1.5.3.27). Catalysed by 2-(methylaminoethyl)phosphonate oxidase: C4K32_5962.
Guanidine <=> Carboxyguanidine. ATP + Guanidine + HCO3- <=> ADP + Orthophosphate + Carboxyguanidine (R13626, EC 6.3.4.26). Catalysed by urea/guanidine carboxylase: C4K32_4730.

[Other genes on the map]
C4K32_4644: alpha-methylacyl-CoA racemase [K01796; EC 5.1.99.4]
C4K32_5070: ferredoxin, 2Fe-2S [K04755]
C4K32_3403: dimethylsulfone monooxygenase [K17228; EC 1.14.14.35]

[Modules complete in this genome]
Pentose phosphate pathway (Pentose phosphate cycle) (M00004)
Pentose phosphate pathway, oxidative phase, glucose-6P => ribulose-5P (M00006)
Pentose phosphate pathway, non-oxidative phase, fructose-6P => ribose-5P (M00007)
Entner-Doudoroff pathway, glucose-6P => glyceraldehyde-3P + pyruvate (M00008)
Assimilatory sulfate reduction, sulfate => H2S (M00176)
Assimilatory nitrate reduction, nitrate => ammonia (M00531)
Dissimilatory nitrate reduction, nitrate => ammonia (M00530)
Benzoate degradation, benzoate => catechol / methylbenzoate => methylcatechol (M00551)
Anthranilate degradation, anthranilate => catechol (M00637)
Catechol ortho-cleavage, catechol => 3-oxoadipate (M00568)
Lysine degradation, bacteria, L-lysine => glutarate => succinate/acetyl-CoA (M00957)
Methylcitrate cycle (M00982)

[Related pathways]
Glycolysis / Gluconeogenesis; Citrate cycle (TCA cycle); Pentose phosphate pathway; Fructose and mannose metabolism; Ascorbate and aldarate metabolism; Purine metabolism; Glycine, serine and threonine metabolism; Lysine biosynthesis; Lysine degradation; Tyrosine metabolism; Phenylalanine metabolism; Chlorocyclohexane and chlorobenzene degradation; Benzoate degradation; Fluorobenzoate degradation; Phosphonate and phosphinate metabolism; Inositol phosphate metabolism; Pyruvate metabolism; Xylene degradation; Toluene degradation; Chloroalkane and chloroalkene degradation; Naphthalene degradation; Aminobenzoate degradation; Glyoxylate and dicarboxylate metabolism; Nitrotoluene degradation; Styrene degradation; Methane metabolism; Carbon fixation by Calvin cycle; Other carbon fixation pathways; Vitamin B6 metabolism; Nicotinate and nicotinamide metabolism; Atrazine degradation; Pinene, camphor and geraniol degradation; Nitrogen metabolism; Sulfur metabolism; Caprolactam degradation
